ViNE_precursor (diCenzo-GC/ViNE_Reconstruction): superpathway of GA12 biosynthesis
Organism: an organism or community that the file does not name
10 reactions and 65 genes.

reaction | equation | compartment | EC | gene rule | PMID
ent-copalyl diphosphate synthase | NoduleI_GERANYLGERANYL-PP <-> NoduleI_ENT-COPALYL-DIPHOSPHATE | H | - | NoduleI_MtrunA17Chr5g0411111 or NoduleI_MtrunA17Chr8R0089810 or NoduleI_MtrunA17Chr2g0310121 or NoduleI_MtrunA17Chr8g0370481 or NoduleI_MtrunA17Chr7g0218011 or NoduleI_MtrunA17Chr7g0218001 or NoduleI_MtrunA17Chr5g0411101 or NoduleI_MtrunA17Chr7g0218031 or NoduleI_MtrunA17Chr7g0218041 or NoduleI_MtrunA17Chr1R0103210 or NoduleI_MtrunA17Chr7g0259881 or NoduleI_MtrunA17Chr6R0140100 | -
ent-kaurene synthase | NoduleI_ENT-COPALYL-DIPHOSPHATE -> NoduleI_CPD1F-128 + NoduleI_PPI | H | - | NoduleI_MtrunA17Chr2g0310121 or NoduleI_MtrunA17Chr3g0101681 | -
ent-copalyl diphosphate synthase | NoduleIId_GERANYLGERANYL-PP <-> NoduleIId_ENT-COPALYL-DIPHOSPHATE | H | - | NoduleIId_MtrunA17Chr5g0411111 or NoduleIId_MtrunA17Chr8R0089810 or NoduleIId_MtrunA17Chr2g0310121 or NoduleIId_MtrunA17Chr8g0370481 or NoduleIId_MtrunA17Chr7g0218011 or NoduleIId_MtrunA17Chr7g0218001 or NoduleIId_MtrunA17Chr5g0411101 or NoduleIId_MtrunA17Chr7g0218031 or NoduleIId_MtrunA17Chr7g0218041 or NoduleIId_MtrunA17Chr1R0103210 or NoduleIId_MtrunA17Chr7g0259881 or NoduleIId_MtrunA17Chr6R0140100 | -
ent-kaurene synthase | NoduleIId_ENT-COPALYL-DIPHOSPHATE -> NoduleIId_CPD1F-128 + NoduleIId_PPI | H | - | NoduleIId_MtrunA17Chr2g0310121 or NoduleIId_MtrunA17Chr3g0101681 | -
ent-copalyl diphosphate synthase | NoduleIIp_GERANYLGERANYL-PP <-> NoduleIIp_ENT-COPALYL-DIPHOSPHATE | H | - | NoduleIIp_MtrunA17Chr5g0411111 or NoduleIIp_MtrunA17Chr8R0089810 or NoduleIIp_MtrunA17Chr2g0310121 or NoduleIIp_MtrunA17Chr8g0370481 or NoduleIIp_MtrunA17Chr7g0218011 or NoduleIIp_MtrunA17Chr7g0218001 or NoduleIIp_MtrunA17Chr5g0411101 or NoduleIIp_MtrunA17Chr7g0218031 or NoduleIIp_MtrunA17Chr7g0218041 or NoduleIIp_MtrunA17Chr1R0103210 or NoduleIIp_MtrunA17Chr7g0259881 or NoduleIIp_MtrunA17Chr6R0140100 | -
ent-kaurene synthase | NoduleIIp_ENT-COPALYL-DIPHOSPHATE -> NoduleIIp_CPD1F-128 + NoduleIIp_PPI | H | - | NoduleIIp_MtrunA17Chr2g0310121 or NoduleIIp_MtrunA17Chr3g0101681 | -
ent-copalyl diphosphate synthase | NoduleIZ_GERANYLGERANYL-PP <-> NoduleIZ_ENT-COPALYL-DIPHOSPHATE | H | - | NoduleIZ_MtrunA17Chr5g0411111 or NoduleIZ_MtrunA17Chr8R0089810 or NoduleIZ_MtrunA17Chr2g0310121 or NoduleIZ_MtrunA17Chr8g0370481 or NoduleIZ_MtrunA17Chr7g0218011 or NoduleIZ_MtrunA17Chr7g0218001 or NoduleIZ_MtrunA17Chr5g0411101 or NoduleIZ_MtrunA17Chr7g0218031 or NoduleIZ_MtrunA17Chr7g0218041 or NoduleIZ_MtrunA17Chr1R0103210 or NoduleIZ_MtrunA17Chr7g0259881 or NoduleIZ_MtrunA17Chr6R0140100 | -
ent-kaurene synthase | NoduleIZ_ENT-COPALYL-DIPHOSPHATE -> NoduleIZ_CPD1F-128 + NoduleIZ_PPI | H | - | NoduleIZ_MtrunA17Chr2g0310121 or NoduleIZ_MtrunA17Chr3g0101681 | -
ent-copalyl diphosphate synthase | NoduleIII_GERANYLGERANYL-PP <-> NoduleIII_ENT-COPALYL-DIPHOSPHATE | H | - | NoduleIII_MtrunA17Chr5g0411111 or NoduleIII_MtrunA17Chr8R0089810 or NoduleIII_MtrunA17Chr2g0310121 or NoduleIII_MtrunA17Chr8g0370481 or NoduleIII_MtrunA17Chr7g0218011 or NoduleIII_MtrunA17Chr7g0218001 or NoduleIII_MtrunA17Chr5g0411101 or NoduleIII_MtrunA17Chr7g0218031 or NoduleIII_MtrunA17Chr7g0218041 or NoduleIII_MtrunA17Chr1R0103210 or NoduleIII_MtrunA17Chr7g0259881 or NoduleIII_MtrunA17Chr6R0140100 | -
ent-kaurene synthase | NoduleIII_ENT-COPALYL-DIPHOSPHATE -> NoduleIII_CPD1F-128 + NoduleIII_PPI | H | - | NoduleIII_MtrunA17Chr2g0310121 or NoduleIII_MtrunA17Chr3g0101681 | -

Genes: NoduleI_MtrunA17Chr2g0310121, NoduleI_MtrunA17Chr3g0101681, NoduleI_MtrunA17Chr5g0411111, NoduleI_MtrunA17Chr8R0089810, NoduleI_MtrunA17Chr8g0370481, NoduleI_MtrunA17Chr7g0218011, NoduleI_MtrunA17Chr7g0218001, NoduleI_MtrunA17Chr5g0411101, NoduleI_MtrunA17Chr7g0218031, NoduleI_MtrunA17Chr7g0218041, NoduleI_MtrunA17Chr1R0103210, NoduleI_MtrunA17Chr7g0259881, NoduleI_MtrunA17Chr6R0140100, NoduleIId_MtrunA17Chr2g0310121, NoduleIId_MtrunA17Chr3g0101681, NoduleIId_MtrunA17Chr5g0411111, NoduleIId_MtrunA17Chr8R0089810, NoduleIId_MtrunA17Chr8g0370481, NoduleIId_MtrunA17Chr7g0218011, NoduleIId_MtrunA17Chr7g0218001, NoduleIId_MtrunA17Chr5g0411101, NoduleIId_MtrunA17Chr7g0218031, NoduleIId_MtrunA17Chr7g0218041, NoduleIId_MtrunA17Chr1R0103210, NoduleIId_MtrunA17Chr7g0259881, NoduleIId_MtrunA17Chr6R0140100, NoduleIIp_MtrunA17Chr2g0310121, NoduleIIp_MtrunA17Chr3g0101681, NoduleIIp_MtrunA17Chr5g0411111, NoduleIIp_MtrunA17Chr8R0089810, NoduleIIp_MtrunA17Chr8g0370481, NoduleIIp_MtrunA17Chr7g0218011, NoduleIIp_MtrunA17Chr7g0218001, NoduleIIp_MtrunA17Chr5g0411101, NoduleIIp_MtrunA17Chr7g0218031, NoduleIIp_MtrunA17Chr7g0218041, NoduleIIp_MtrunA17Chr1R0103210, NoduleIIp_MtrunA17Chr7g0259881, NoduleIIp_MtrunA17Chr6R0140100, NoduleIZ_MtrunA17Chr2g0310121, NoduleIZ_MtrunA17Chr3g0101681, NoduleIZ_MtrunA17Chr5g0411111, NoduleIZ_MtrunA17Chr8R0089810, NoduleIZ_MtrunA17Chr8g0370481, NoduleIZ_MtrunA17Chr7g0218011, NoduleIZ_MtrunA17Chr7g0218001, NoduleIZ_MtrunA17Chr5g0411101, NoduleIZ_MtrunA17Chr7g0218031, NoduleIZ_MtrunA17Chr7g0218041, NoduleIZ_MtrunA17Chr1R0103210, NoduleIZ_MtrunA17Chr7g0259881, NoduleIZ_MtrunA17Chr6R0140100, NoduleIII_MtrunA17Chr2g0310121, NoduleIII_MtrunA17Chr3g0101681, NoduleIII_MtrunA17Chr5g0411111, NoduleIII_MtrunA17Chr8R0089810, NoduleIII_MtrunA17Chr8g0370481, NoduleIII_MtrunA17Chr7g0218011, NoduleIII_MtrunA17Chr7g0218001, NoduleIII_MtrunA17Chr5g0411101, NoduleIII_MtrunA17Chr7g0218031, NoduleIII_MtrunA17Chr7g0218041, NoduleIII_MtrunA17Chr1R0103210, NoduleIII_MtrunA17Chr7g0259881, NoduleIII_MtrunA17Chr6R0140100